# Cardiolipin Biosynthesis CL(12:0/14:1(9Z)/22:1(11Z)/24:1(11Z)) (PW006791)

Organism: Saccharomyces cerevisiae S288C
Source: YMDB

## Proteins
Probable 1-acyl-sn-glycerol-3-phosphate acyltransferase (SLC1, YDL052C, P33333); Glycerol-3-phosphate O-acyltransferase 1 (GPT1, YBL011W, P32784); Glycerol-3-phosphate O-acyltransferase 2 (GPT2, YKR067W, P36148); Lysophospholipid acyltransferase (ALE1, YOR175C, Q08548); CDP-diacylglycerol--glycerol-3-phosphate 3-phosphatidyltransferase (PGS1, YCL004W, P25578); Phosphatidate cytidylyltransferase (CDS1, YBR029C, P38221); Cardiolipin synthase (CRD1, YDL142C, Q07560); Lipase 5 (TGL5, YOR081C, Q12043); Lipase 4 (TGL4, YKR089C, P36165); Phosphatidylglycerophosphatase GEP4, mitochondrial (GEP4, YHR100C, P38812); Taz1p (N1NWI7); Cld1p (N1P9W4); Mitochondrial distribution and morphology protein 35 (MDM35, YKL053C-A, O60200); Mitochondrial distribution and morphology protein 10 (MDM10, YAL010C, P18409); Maintenance of mitochondrial morphology protein 1 (MMM1, YLL006W, P41800); Mitochondrial distribution and morphology protein 34 (MDM34, YGL219C, P53083); Phosphatidate cytidylyltransferase, mitochondrial (TAM41, YGR046W, P53230); Protein UPS1, mitochondrial (UPS1, YLR193C, Q05776); Lysophosphatidic acid:oleoyl-CoA acyltransferase 1 (LOA1, YPR139C, Q06508); Mitochondrial distribution and morphology protein 12 (MDM12, YOL009C, Q92328)

## Metabolites
Coenzyme A; Glycerol 3-phosphate; Pyrophosphate; LPA(16:0/0:0); Cytidine triphosphate; Palmityl-CoA; Dihydroxyacetone phosphate; Cytidine monophosphate; NADPH; NADP; hexadec-2-enoyl-CoA; palmitoyl-CoA; hydron; water; phosphate; PA(16:0/16:1(9Z)); CL(12:0/14:1(9Z)/22:1(11Z)/24:1(11Z)); 1-MLCL(0:0/16:0/16:0/16:0); 2-MLCL(16:0/16:0/16:0/0:0); CDP-DG(12:0/14:1(9Z)); CDP-DG(16:0/16:0); PA(12:0/14:1(9Z)); PGP(16:0/16:0); PG(16:0/16:0); Glycerone phosphate

## Reactions of these enzymes among the pathway's metabolites
1. CDP-DG(16:0/16:0) + Glycerol 3-phosphate => PGP(16:0/16:0) + hydron + Cytidine monophosphate; enzyme: CDP-diacylglycerol--glycerol-3-phosphate 3-phosphatidyltransferase (PGS1)
2. PGP(16:0/16:0) + water => phosphate + PG(16:0/16:0); enzyme: Phosphatidylglycerophosphatase GEP4, mitochondrial (GEP4)
3. PG(16:0/16:0) + CDP-DG(16:0/16:0) => Cytidine monophosphate + Hydrogen Ion + CL(12:0/14:1(9Z)/22:1(11Z)/24:1(11Z)); enzyme: Cardiolipin synthase (CRD1)
4. CL(12:0/14:1(9Z)/22:1(11Z)/24:1(11Z)) => 1-MLCL(0:0/16:0/16:0/16:0); enzyme: Cld1p (N1P9W4)
5. PA(12:0/14:1(9Z)) + Hydrogen Ion + Cytidine triphosphate => Pyrophosphate + CDP-DG(12:0/14:1(9Z)); enzyme: Phosphatidate cytidylyltransferase (CDS1), Phosphatidate cytidylyltransferase, mitochondrial (TAM41)
6. CDP-DG(12:0/14:1(9Z)) + Glycerol 3-phosphate => PGP(16:0/16:0) + Hydrogen Ion + Cytidine monophosphate; enzyme: CDP-diacylglycerol--glycerol-3-phosphate 3-phosphatidyltransferase (PGS1)
7. 2-MLCL(16:0/16:0/16:0/0:0) => CL(12:0/14:1(9Z)/22:1(11Z)/24:1(11Z)); enzyme: Taz1p (N1NWI7)